AGORA2 Salmonella enterica subsp enterica serovar Montevideo str 4441 H: Glyoxylate and dicarboxylate metabolism
Organism: Salmonella enterica subsp enterica serovar Montevideo str 4441 H
12 reactions and 29 genes.

- 2-Hydroxy-3-oxoadipate + CO2 <=> 2-Oxoglutarate + glyoxylate + H+ in the cytosol. 2-Hydroxy-3-oxoadipate glyoxylate-lyase (carboxylating), encoded by SEEM41H_RS02640.
- glyoxylate + H2O + NAD+ => 2 H+ + NADH + oxalate(2-) in the cytosol. Glyoxylate Oxidase, encoded by SEEM41H_RS06340 or WP_001097675.1 or WP_001075649.1 or WP_000153505.1 or WP_000183988.1.
- CoA + H+ + L-malate <=> Acetyl-CoA + glyoxylate + H2O in the cytosol. Glyoxylate synthase, reversible (EC 2.3.3.9), encoded by 766761.3.1541_44.peg.
- Formamide + H2O => Formate + Ammonium in the cytosol. formamidase (EC 3.5.1.49), no gene assigned.
- Formate + NAD+ => CO2 + NADH in the cytosol. Formate Dehydrogenase (EC 1.2.1.2), encoded by SEEM41H_RS09705 or (SEEM41H_RS09715 or SEEM41H_RS09720) or SEEM41H_RS09710 or (SEEM41H_RS21175 or SEEM41H_RS21170) or SEEM41H_RS21185 or SEEM41H_RS21180 or SEEM41H_RS21165.
- 3-hydroxypyruvate <=> 2-Hydroxy-3-oxopropanoate in the cytosol. hydroxypyruvate isomerase (EC 5.3.1.22), encoded by SEEM41H_RS00930.
- 2-Hydroxy-3-oxopropanoate + H+ + NADH => D-glycerate + NAD+ in the cytosol. tartronate semialdehyde reductase irreversible, encoded by (WP_000178106.1 or SEEM41H_RS05720) or (SEEM41H_RS05720 or WP_000178106.1).
- ATP + D-glycerate => D-Glycerate 2-phosphate + ADP + H+ in the cytosol. Glycerate Kinase (EC 2.7.1.165, 2.7.1.31), encoded by SEEM41H_RS15345 or SEEM41H_RS15480 or WP_000789740.1.
- 2-Hydroxy-3-oxopropanoate + H+ + NADPH <=> D-glycerate + NADP+ in the cytosol. tartronate semialdehyde reductase, NADP (EC 1.1.1.60), encoded by (WP_000178106.1 or SEEM41H_RS05720) or (SEEM41H_RS05720 or WP_000178106.1).
- H+ + (S)-lactaldehyde + NADH <=> (S)-propane-1,2-diol + NAD+ in the cytosol. lacaldehyde reductase (S-propane-1,2-diol forming) (EC 1.1.1.77), encoded by (WP_000013562.1 or SEEM41H_RS00115 or WP_000009252.1) or (WP_000009252.1 or SEEM41H_RS00115 or WP_000013562.1).
- 2-phosphonatoglycolate(3-) + H2O => glycolate + phosphate in the cytosol. Phosphoglycolate Phosphatase (EC 3.1.3.18), encoded by SEEM41H_RS03405 or WP_000359652.1.
- L-tartrate => H2O + Oxaloacetate in the cytosol. L(+)-tartrate dehydratase (EC 4.2.1.32), encoded by SEEM41H_RS05195 or SEEM41H_RS05190.

Genes: SEEM41H_RS02640, SEEM41H_RS09705, SEEM41H_RS09715, SEEM41H_RS09720, SEEM41H_RS09710, SEEM41H_RS21175, SEEM41H_RS21170, SEEM41H_RS21185, SEEM41H_RS21180, SEEM41H_RS21165, SEEM41H_RS06340, WP_001097675.1, WP_001075649.1, WP_000153505.1, WP_000183988.1, 766761.3.1541_44.peg, SEEM41H_RS15345, SEEM41H_RS15480, WP_000789740.1, SEEM41H_RS00930, WP_000013562.1, SEEM41H_RS00115, WP_000009252.1, SEEM41H_RS03405, WP_000359652.1, SEEM41H_RS05195, SEEM41H_RS05190, WP_000178106.1, SEEM41H_RS05720